One subsystem of KBase model GCF_000024605.1, a genome-scale metabolic model of Ammonifex degensii KC4: 11 reactions and 8 genes.
The model file names no subsystems; reactions are grouped by the subsystem or pathway that their identifiers have in BiGG, VMH, KEGG or MetaCyc, so a group may be only a fragment of its pathway.

1. CoA:apo-[acyl-carrier-protein] pantetheinephosphotransferase, EC 2.7.8.-, 2.7.8.7
   CoA + apo-ACP ⇌ Adenosine 3-5-bisphosphate + ACP  (cytosol)
   Genes: ADEG_RS08895
   KEGG R01625

2. ATP:pantothenate 4'-phosphotransferase, EC 2.7.1.33
   ATP + PAN ⇌ ADP + H+ + 4-phosphopantothenate  (cytosol)
   Genes: ADEG_RS09430
   KEGG R03018

3. (R)-4'-Phosphopantothenate:L-cysteine ligase, EC 6.3.2.5
   CTP + L-Cysteine + 4-phosphopantothenate → PPi + CMP + 2 H+ + (R)-4'-Phosphopantothenoyl-L-cysteine  (cytosol)
   Genes: ADEG_RS04300
   KEGG R04231

4. N-[(R)-4'-Phosphopantothenoyl]-L-cysteine carboxy-lyase, EC 4.1.1.36
   H+ + (R)-4'-Phosphopantothenoyl-L-cysteine → CO2 + Phosphopantetheine  (cytosol)
   Genes: ADEG_RS04300
   KEGG R03269

5. ATP:pantetheine-4'-phosphate adenylyltransferase, EC 2.7.7.3
   ATP + Phosphopantetheine ⇌ PPi + Dephospho-CoA  (cytosol)
   Genes: ADEG_RS00560
   KEGG R03035

6. ATP:dephospho-CoA 3'-phosphotransferase, EC 2.7.1.24
   ATP + Dephospho-CoA → ADP + CoA + H+  (cytosol)
   Genes: ADEG_RS05180
   KEGG R00130

7. (R)-4'-Phosphopantothenate:L-cysteine ligase, EC 6.3.2.5, 6.3.2.51
   ATP + L-Cysteine + 4-phosphopantothenate → PPi + AMP + 2 H+ + (R)-4'-Phosphopantothenoyl-L-cysteine  (cytosol)
   Genes: ADEG_RS04300
   KEGG R04230

8. (R)-Pantoate:NADP+ 2-oxidoreductase, EC 1.1.1.169
   NADP + Pantoate ⇌ NADPH + H+ + 2-Dehydropantoate  (cytosol)
   Genes: ADEG_RS01140
   KEGG R02472

9. 5,10-Methylenetetrahydrofolate:3-methyl-2-oxobutanoate hydroxymethyltransferase, EC 2.1.2.11
   H2O + 3-Methyl-2-oxobutanoate + 5-10-Methylenetetrahydrofolate ⇌ Tetrahydrofolate + 2-Dehydropantoate  (cytosol)
   Genes: ADEG_RS09475
   KEGG R01226

10. 2,3-Dihydroxy-3-methylbutanoate:NADP+ oxidoreductase (isomerizing), EC 1.1.1.86
   NADPH + H+ + ALCTT ⇌ NADP + 2,3-Dihydroxy-isovalerate  (cytosol)
   Genes: ADEG_RS01140
   KEGG R03051

11. 2,3-Dihydroxy-3-methylbutanoate hydro-lyase, EC 4.2.1.9
   2,3-Dihydroxy-isovalerate → H2O + 3-Methyl-2-oxobutanoate  (cytosol)
   Genes: ADEG_RS01125
   KEGG R01209

Genes: ADEG_RS04300, ADEG_RS01125, ADEG_RS05180, ADEG_RS00560, ADEG_RS08895, ADEG_RS09430, ADEG_RS01140, ADEG_RS09475

Subsystem: Pantothenate and CoA biosynthesis